A KEGG organism pathway
Organism: Enterococcus faecalis 62 (Prokaryotes > Bacteria > Bacilli > Enterococcus)
Derived from the reference map by orthology, which does not show that the pathway is active here.

[Genes]
epaA (EF62_2493): putative undecaprenyl-phosphate N-acetylglucosaminyl 1-phosphatetransferase [K02851; EC 2.7.8.33, 2.7.8.35]
cysE (EF62_0434): serine O-acetyltransferase [K00640; EC 2.3.1.30]

Name of this pathway: Exopolysaccharide biosynthesis - Enterococcus faecalis 62
KEGG pathway efl00543
Class: Metabolism > Glycan biosynthesis and metabolism
